# Biosynthesis of secondary metabolites - Microbacterium neungamense (part 1 of 2)
KEGG pathway mnf01110
Organism: Microbacterium neungamense (Prokaryotes > Bacteria > Actinomycetota > Microbacterium)
Genes are placed on KEGG's reference pathway by orthology. The organism may not use every step.
Class: Pathway map

Valine/isoleucine biosynthesis, pyruvate => valine / 2-oxobutanoate => isoleucine (module M00019, complete in this genome)
Step 1: Pyruvate <=> (S)-2-Acetolactate. (S)-2-Acetolactate + CO2 <=> 2 Pyruvate (R00226, EC 2.2.1.6). Catalysed by acetolactate synthase I/II/III large subunit: JSY13_05190; acetolactate synthase I/III small subunit: ilvN (JSY13_05195).
Step 2: (S)-2-Acetolactate <=> 3-Hydroxy-3-methyl-2-oxobutanoic acid (R05071, EC 1.1.1.86). Catalysed by ketol-acid reductoisomerase: ilvC (JSY13_05200).
Step 3: 3-Hydroxy-3-methyl-2-oxobutanoic acid <=> (R)-2,3-Dihydroxy-3-methylbutanoate. (R)-2,3-Dihydroxy-3-methylbutanoate + NADP+ <=> 3-Hydroxy-3-methyl-2-oxobutanoic acid + NADPH + H+ (R04440, EC 1.1.1.86). Catalysed by ketol-acid reductoisomerase: ilvC.
Alternative to steps 2-3: (S)-2-Acetolactate => (R)-2,3-Dihydroxy-3-methylbutanoate. (R)-2,3-Dihydroxy-3-methylbutanoate + NADP+ <=> (S)-2-Acetolactate + NADPH + H+ (R04439, EC 1.1.1.86). Catalysed by ketol-acid reductoisomerase: ilvC.
Step 4: (R)-2,3-Dihydroxy-3-methylbutanoate <=> 3-Methyl-2-oxobutanoic acid. (R)-2,3-Dihydroxy-3-methylbutanoate <=> 3-Methyl-2-oxobutanoic acid + H2O (R04441, EC 4.2.1.9). Catalysed by dihydroxy-acid dehydratase: ilvD (JSY13_05185).
Step 5: 3-Methyl-2-oxobutanoic acid <=> L-Valine. L-Valine + 2-Oxoglutarate <=> 3-Methyl-2-oxobutanoic acid + L-Glutamate (R01214, EC 2.6.1.42). Catalysed by branched-chain amino acid aminotransferase: JSY13_05250.
Step 6: New starting compound: 2-Oxobutanoate <=> (S)-2-Aceto-2-hydroxybutanoate. Pyruvate + 2-Oxobutanoate <=> (S)-2-Aceto-2-hydroxybutanoate + CO2 (R08648, EC 2.2.1.6). Catalysed by acetolactate synthase I/II/III large subunit: JSY13_05190; acetolactate synthase I/III small subunit: ilvN.
Step 7: (S)-2-Aceto-2-hydroxybutanoate <=> (R)-3-Hydroxy-3-methyl-2-oxopentanoate (R05069, EC 1.1.1.86). Catalysed by ketol-acid reductoisomerase: ilvC.
Step 8: (R)-3-Hydroxy-3-methyl-2-oxopentanoate <=> (R)-2,3-Dihydroxy-3-methylpentanoate. (R)-2,3-Dihydroxy-3-methylpentanoate + NADP+ <=> (R)-3-Hydroxy-3-methyl-2-oxopentanoate + NADPH + H+ (R05068, EC 1.1.1.86). Catalysed by ketol-acid reductoisomerase: ilvC.
Step 9: (R)-2,3-Dihydroxy-3-methylpentanoate <=> (S)-3-Methyl-2-oxopentanoic acid. (R)-2,3-Dihydroxy-3-methylpentanoate <=> (S)-3-Methyl-2-oxopentanoic acid + H2O (R05070, EC 4.2.1.9). Catalysed by dihydroxy-acid dehydratase: ilvD.
Step 10: (S)-3-Methyl-2-oxopentanoic acid <=> L-Isoleucine. L-Isoleucine + 2-Oxoglutarate <=> (S)-3-Methyl-2-oxopentanoic acid + L-Glutamate (R02199, EC 2.6.1.42). Catalysed by branched-chain amino acid aminotransferase: JSY13_05250.

Histidine biosynthesis, PRPP => histidine (module M00026, complete in this genome)
Step 1: 5-Phospho-alpha-D-ribose 1-diphosphate <=> 1-(5-Phospho-D-ribosyl)-ATP. 1-(5-Phospho-D-ribosyl)-ATP + Diphosphate <=> ATP + 5-Phospho-alpha-D-ribose 1-diphosphate (R01071, EC 2.4.2.17). Catalysed by ATP phosphoribosyltransferase: JSY13_06540.
Step 2: 1-(5-Phospho-D-ribosyl)-ATP <=> Phosphoribosyl-AMP. 1-(5-Phospho-D-ribosyl)-ATP + H2O <=> Phosphoribosyl-AMP + Diphosphate (R04035, EC 3.6.1.31). Catalysed by phosphoribosyl-ATP pyrophosphohydrolase: JSY13_06535.
Step 3: Phosphoribosyl-AMP <=> 5-(5-Phospho-D-ribosylaminoformimino)-1-(5-phosphoribosyl)-imidazole-4-carboxamide. Phosphoribosyl-AMP + H2O <=> 5-(5-Phospho-D-ribosylaminoformimino)-1-(5-phosphoribosyl)-imidazole-4-carboxamide (R04037, EC 3.5.4.19). Catalysed by phosphoribosyl-AMP cyclohydrolase: hisI (JSY13_06550).
Step 4: 5-(5-Phospho-D-ribosylaminoformimino)-1-(5-phosphoribosyl)-imidazole-4-carboxamide <=> N-(5'-Phospho-D-1'-ribulosylformimino)-5-amino-1-(5''-phospho-D-ribosyl)-4-imidazolecarboxamide (R04640, EC 5.3.1.16). Catalysed by phosphoribosyl isomerase A: priA (JSY13_08460).
Step 5: N-(5'-Phospho-D-1'-ribulosylformimino)-5-amino-1-(5''-phospho-D-ribosyl)-4-imidazolecarboxamide <=> D-erythro-1-(Imidazol-4-yl)glycerol 3-phosphate. N-(5'-Phospho-D-1'-ribulosylformimino)-5-amino-1-(5''-phospho-D-ribosyl)-4-imidazolecarboxamide + L-Glutamine <=> D-erythro-1-(Imidazol-4-yl)glycerol 3-phosphate + 1-(5'-Phosphoribosyl)-5-amino-4-imidazolecarboxamide + L-Glutamate (R04558, EC 4.3.2.10). Catalysed by imidazole glycerol-phosphate synthase subunit HisF: hisF (JSY13_06545); imidazole glycerol-phosphate synthase subunit HisH: hisH (JSY13_08465).
Step 6: D-erythro-1-(Imidazol-4-yl)glycerol 3-phosphate <=> 3-(Imidazol-4-yl)-2-oxopropyl phosphate. D-erythro-1-(Imidazol-4-yl)glycerol 3-phosphate <=> 3-(Imidazol-4-yl)-2-oxopropyl phosphate + H2O (R03457, EC 4.2.1.19). Catalysed by imidazoleglycerol-phosphate dehydratase: hisB (JSY13_08470).
Step 7: 3-(Imidazol-4-yl)-2-oxopropyl phosphate <=> L-Histidinol phosphate. L-Histidinol phosphate + 2-Oxoglutarate <=> 3-(Imidazol-4-yl)-2-oxopropyl phosphate + L-Glutamate (R03243, EC 2.6.1.9). Catalysed by histidinol-phosphate aminotransferase: JSY13_08475, JSY13_12145.
Step 8: L-Histidinol phosphate <=> L-Histidinol. L-Histidinol phosphate + H2O <=> L-Histidinol + Orthophosphate (R03013, EC 3.1.3.15). Catalysed by histidinol-phosphatase: JSY13_05015.
Step 9: L-Histidinol <=> L-Histidinal. L-Histidinol + NAD+ <=> L-Histidinal + NADH + H+ (R03012, EC 1.1.1.23). Catalysed by histidinol dehydrogenase: hisD (JSY13_07790).
Step 10: L-Histidinal <=> L-Histidine. L-Histidinal + H2O + NAD+ <=> L-Histidine + NADH + H+ (R01163, EC 1.1.1.23). Catalysed by histidinol dehydrogenase: hisD.

Glyoxylate cycle (module M00012, complete in this genome)
Step 1: Acetyl-CoA + Oxaloacetate <=> Citrate. Citrate + CoA <=> Acetyl-CoA + H2O + Oxaloacetate (R00351, EC 2.3.3.1, 2.3.3.5). Catalysed by citrate synthase: JSY13_03590; 2-methylcitrate synthase: JSY13_11230.
Step 2: Citrate <=> cis-Aconitate. Citrate <=> cis-Aconitate + H2O (R01325, EC 4.2.1.3). Catalysed by aconitate hydratase: JSY13_06205.
Step 3: cis-Aconitate <=> Isocitrate. Isocitrate <=> cis-Aconitate + H2O (R01900, EC 4.2.1.3). Catalysed by aconitate hydratase: JSY13_06205.
Step 4: Isocitrate <=> Glyoxylate. Isocitrate <=> Succinate + Glyoxylate (R00479, EC 4.1.3.1). Catalysed by isocitrate/methylisocitrate lyase: aceA (JSY13_10220).
Step 5: Acetyl-CoA + Glyoxylate <=> (S)-Malate. (S)-Malate + CoA <=> Acetyl-CoA + H2O + Glyoxylate (R00472, EC 2.3.3.9). Catalysed by malate synthase: aceB (JSY13_10225).
Step 6: (S)-Malate <=> Oxaloacetate. (S)-Malate + NAD+ <=> Oxaloacetate + NADH + H+ (R00342, EC 1.1.1.37). Catalysed by malate dehydrogenase: JSY13_01245.

Leucine biosynthesis, 2-oxoisovalerate => 2-oxoisocaproate (module M00432, complete in this genome)
Step 1: 3-Methyl-2-oxobutanoic acid + Acetyl-CoA <=> alpha-Isopropylmalate. alpha-Isopropylmalate + CoA <=> Acetyl-CoA + 3-Methyl-2-oxobutanoic acid + H2O (R01213, EC 2.3.3.13). Catalysed by 2-isopropylmalate synthase: leuA (JSY13_07180).
Step 2: alpha-Isopropylmalate <=> (2R,3S)-3-Isopropylmalate. alpha-Isopropylmalate <=> 2-Isopropylmaleate + H2O (R03968, EC 4.2.1.33). Catalysed by 3-isopropylmalate/(R)-2-methylmalate dehydratase large subunit: leuC (JSY13_05420); 3-isopropylmalate/(R)-2-methylmalate dehydratase small subunit: leuD (JSY13_05425). Then: (2R,3S)-3-Isopropylmalate <=> 2-Isopropylmaleate + H2O (R04001, EC 4.2.1.33). Catalysed by 3-isopropylmalate/(R)-2-methylmalate dehydratase large subunit: leuC; 3-isopropylmalate/(R)-2-methylmalate dehydratase small subunit: leuD.
Step 3: (2R,3S)-3-Isopropylmalate => 4-Methyl-2-oxopentanoate. (2R,3S)-3-Isopropylmalate + NAD+ <=> (2S)-2-Isopropyl-3-oxosuccinate + NADH + H+ (R04426, EC 1.1.1.85). Catalysed by 3-isopropylmalate dehydrogenase: JSY13_05245. Then: 4-Methyl-2-oxopentanoate + CO2 <=> (2S)-2-Isopropyl-3-oxosuccinate (R01652). Non-enzymatic.

dTDP-L-Rha biosynthesis, Glc-1P => dTDP-L-Rha (module M00793, complete in this genome)
Step 1: D-Glucose 1-phosphate <=> dTDP-glucose. dTTP + D-Glucose 1-phosphate <=> Diphosphate + dTDP-glucose (R02328, EC 2.7.7.24). Catalysed by glucose-1-phosphate thymidylyltransferase: rfbA (JSY13_03910).
Step 2: dTDP-glucose <=> dTDP-4-oxo-6-deoxy-D-glucose. dTDP-glucose <=> dTDP-4-oxo-6-deoxy-D-glucose + H2O (R06513, EC 4.2.1.46). Catalysed by dTDP-glucose 4,6-dehydratase: rfbB (JSY13_03915).
Step 3: dTDP-4-oxo-6-deoxy-D-glucose <=> dTDP-4-dehydro-beta-L-rhamnose (R06514, EC 5.1.3.13). Catalysed by dTDP-4-dehydrorhamnose 3,5-epimerase/reductase: JSY13_03920.
Step 4: dTDP-4-dehydro-beta-L-rhamnose <=> dTDP-L-rhamnose. dTDP-L-rhamnose + NADP+ <=> dTDP-4-dehydro-beta-L-rhamnose + NADPH + H+ (R02777, EC 1.1.1.133). Catalysed by dTDP-4-dehydrorhamnose 3,5-epimerase/reductase: JSY13_03920.

Cysteine biosynthesis, serine => cysteine (module M00021, complete in this genome)
Step 1: L-Serine <=> O-Acetyl-L-serine. L-Serine + Acetyl-CoA <=> O-Acetyl-L-serine + CoA (R00586, EC 2.3.1.30). Catalysed by serine O-acetyltransferase: cysE (JSY13_04445).
Step 2: O-Acetyl-L-serine + Hydrogen sulfide <=> L-Cysteine. O-Acetyl-L-serine + Hydrogen sulfide <=> L-Cysteine + Acetate (R00897, EC 2.5.1.47). Catalysed by cysteine synthase: cysK (JSY13_04450), JSY13_11395.

Heme biosynthesis, plants and bacteria, glutamate => heme (module M00121, partly present)
Step 1: L-Glutamate <=> L-Glutamyl-tRNA(Glu). tRNA(Glu) + L-Glutamate + ATP <=> L-Glutamyl-tRNA(Glu) + Diphosphate + AMP (R05578, EC 6.1.1.17). Catalysed by glutamyl-tRNA synthetase: JSY13_05270.
Step 2: L-Glutamyl-tRNA(Glu) <=> (S)-4-Amino-5-oxopentanoate. L-Glutamyl-tRNA(Glu) + NADPH + H+ <=> (S)-4-Amino-5-oxopentanoate + tRNA(Glu) + NADP+ (R04109, EC 1.2.1.70). Catalysed by glutamyl-tRNA reductase: JSY13_11560.
Step 3: (S)-4-Amino-5-oxopentanoate <=> 5-Aminolevulinate. 5-Aminolevulinate <=> (S)-4-Amino-5-oxopentanoate (R02272, EC 5.4.3.8). Catalysed by glutamate-1-semialdehyde 2,1-aminomutase: JSY13_11510.
Step 4: 5-Aminolevulinate <=> Porphobilinogen. 2 5-Aminolevulinate <=> Porphobilinogen + 2 H2O (R00036, EC 4.2.1.24). Catalysed by porphobilinogen synthase: hemB (JSY13_11515).
Step 5: Porphobilinogen <=> Hydroxymethylbilane. 4 Porphobilinogen + H2O <=> Hydroxymethylbilane + 4 Ammonia (R00084, EC 2.5.1.61). Catalysed by hydroxymethylbilane synthase: hemC (JSY13_11525).
Step 6: Hydroxymethylbilane <=> Uroporphyrinogen III. Hydroxymethylbilane <=> Uroporphyrinogen III + H2O (R03165, EC 4.2.1.75). Catalysed by uroporphyrinogen-III synthase: JSY13_11520.
Step 7: Uroporphyrinogen III <=> Coproporphyrinogen III. Uroporphyrinogen III <=> Coproporphyrinogen III + 4 CO2 (R03197, EC 4.1.1.37). Catalysed by uroporphyrinogen decarboxylase: hemE (JSY13_11555).
Step 8: Coproporphyrinogen III <=> Protoporphyrinogen IX. Reaction R03220 or R06895. No gene is listed for this step.
Step 9: Protoporphyrinogen IX <=> Protoporphyrin. Protoporphyrinogen IX + 3 Oxygen <=> Protoporphyrin + 3 Hydrogen peroxide (R03222, EC 1.3.3.4). Catalysed by protoporphyrinogen/coproporphyrinogen III oxidase: JSY13_11550.
Step 10: Protoporphyrin <=> Heme. Protoporphyrin + Fe2+ <=> Heme + 2 H+ (R00310, EC 4.98.1.1). Catalysed by protoporphyrin/coproporphyrin ferrochelatase: JSY13_05905.

Riboflavin biosynthesis, plants and bacteria, GTP => riboflavin/FMN/FAD (module M00125, partly present)
Step 1: GTP <=> 2,5-Diamino-6-(5-phospho-D-ribosylamino)pyrimidin-4(3H)-one. GTP + 4 H2O <=> Formate + 2,5-Diamino-6-(5-phospho-D-ribosylamino)pyrimidin-4(3H)-one + 2 Orthophosphate (R00425, EC 3.5.4.25). Catalysed by 3,4-dihydroxy 2-butanone 4-phosphate synthase / GTP cyclohydrolase II: ribA (JSY13_03020).
Step 2: 2,5-Diamino-6-(5-phospho-D-ribosylamino)pyrimidin-4(3H)-one <=> 5-Amino-6-(5'-phosphoribosylamino)uracil. 2,5-Diamino-6-(5-phospho-D-ribosylamino)pyrimidin-4(3H)-one + H2O <=> 5-Amino-6-(5'-phosphoribosylamino)uracil + Ammonia (R03459, EC 3.5.4.26). Catalysed by diaminohydroxyphosphoribosylaminopyrimidine deaminase / 5-amino-6-(5-phosphoribosylamino)uracil reductase: ribD (JSY13_03030).
Step 3: 5-Amino-6-(5'-phosphoribosylamino)uracil <=> 5-Amino-6-(5'-phospho-D-ribitylamino)uracil. 5-Amino-6-(5'-phospho-D-ribitylamino)uracil + NADP+ <=> 5-Amino-6-(5'-phosphoribosylamino)uracil + NADPH + H+ (R03458, EC 1.1.1.193). Catalysed by diaminohydroxyphosphoribosylaminopyrimidine deaminase / 5-amino-6-(5-phosphoribosylamino)uracil reductase: ribD.
Step 4: 5-Amino-6-(5'-phospho-D-ribitylamino)uracil <=> 5-Amino-6-(1-D-ribitylamino)uracil. Reaction R07280. No gene is listed for this step.
Step 5: New starting compound: D-Ribulose 5-phosphate <=> L-3,4-Dihydroxybutan-2-one 4-phosphate. D-Ribulose 5-phosphate <=> L-3,4-Dihydroxybutan-2-one 4-phosphate + Formate (R07281, EC 4.1.99.12). Catalysed by 3,4-dihydroxy 2-butanone 4-phosphate synthase / GTP cyclohydrolase II: ribA.
Step 6: 5-Amino-6-(1-D-ribitylamino)uracil + L-3,4-Dihydroxybutan-2-one 4-phosphate <=> 6,7-Dimethyl-8-(D-ribityl)lumazine. 5-Amino-6-(1-D-ribitylamino)uracil + L-3,4-Dihydroxybutan-2-one 4-phosphate <=> 6,7-Dimethyl-8-(D-ribityl)lumazine + 2 H2O + Orthophosphate (R04457, EC 2.5.1.78). Catalysed by 6,7-dimethyl-8-ribityllumazine synthase: JSY13_03015.
Step 7: 6,7-Dimethyl-8-(D-ribityl)lumazine <=> Riboflavin. 2 6,7-Dimethyl-8-(D-ribityl)lumazine <=> Riboflavin + 5-Amino-6-(1-D-ribitylamino)uracil (R00066, EC 2.5.1.9). Catalysed by riboflavin synthase: JSY13_03025.
Step 8: Riboflavin <=> FMN. ATP + Riboflavin <=> ADP + FMN (R00549, EC 2.7.1.26). Catalysed by riboflavin kinase / FMN adenylyltransferase: JSY13_04680.
Step 9: FMN <=> FAD. ATP + FMN <=> Diphosphate + FAD (R00161, EC 2.7.7.2). Catalysed by riboflavin kinase / FMN adenylyltransferase: JSY13_04680.

C5 isoprenoid biosynthesis, non-mevalonate pathway (module M00096, partly present)
Step 1: D-Glyceraldehyde 3-phosphate + Pyruvate <=> 1-Deoxy-D-xylulose 5-phosphate. Pyruvate + D-Glyceraldehyde 3-phosphate <=> 1-Deoxy-D-xylulose 5-phosphate + CO2 (R05636, EC 2.2.1.7). Catalysed by 1-deoxy-D-xylulose-5-phosphate synthase: JSY13_06210.
Step 2: 1-Deoxy-D-xylulose 5-phosphate <=> 2-C-Methyl-D-erythritol 4-phosphate. 2-C-Methyl-D-erythritol 4-phosphate + NADP+ <=> 1-Deoxy-D-xylulose 5-phosphate + NADPH + H+ (R05688, EC 1.1.1.267). Catalysed by 1-deoxy-D-xylulose-5-phosphate reductoisomerase: JSY13_04565.
Step 3: 2-C-Methyl-D-erythritol 4-phosphate <=> 4-(Cytidine 5'-diphospho)-2-C-methyl-D-erythritol. 2-C-Methyl-D-erythritol 4-phosphate + CTP <=> 4-(Cytidine 5'-diphospho)-2-C-methyl-D-erythritol + Diphosphate (R05633, EC 2.7.7.60). Catalysed by 2-C-methyl-D-erythritol 4-phosphate cytidylyltransferase / 2-C-methyl-D-erythritol 2,4-cyclodiphosphate synthase: ispD (JSY13_09640).
Step 4: 4-(Cytidine 5'-diphospho)-2-C-methyl-D-erythritol <=> 2-Phospho-4-(cytidine 5'-diphospho)-2-C-methyl-D-erythritol. 4-(Cytidine 5'-diphospho)-2-C-methyl-D-erythritol + ATP <=> 2-Phospho-4-(cytidine 5'-diphospho)-2-C-methyl-D-erythritol + ADP (R05634, EC 2.7.1.148). Catalysed by 4-diphosphocytidyl-2-C-methyl-D-erythritol kinase: JSY13_08975.
Step 5: 2-Phospho-4-(cytidine 5'-diphospho)-2-C-methyl-D-erythritol <=> 2-C-Methyl-D-erythritol 2,4-cyclodiphosphate. 2-Phospho-4-(cytidine 5'-diphospho)-2-C-methyl-D-erythritol <=> 2-C-Methyl-D-erythritol 2,4-cyclodiphosphate + CMP (R05637, EC 4.6.1.12). Catalysed by 2-C-methyl-D-erythritol 4-phosphate cytidylyltransferase / 2-C-methyl-D-erythritol 2,4-cyclodiphosphate synthase: ispD.
Step 6: 2-C-Methyl-D-erythritol 2,4-cyclodiphosphate <=> 1-Hydroxy-2-methyl-2-butenyl 4-diphosphate. 2-C-Methyl-D-erythritol 2,4-cyclodiphosphate + 2 Reduced ferredoxin <=> 1-Hydroxy-2-methyl-2-butenyl 4-diphosphate + H2O + 2 Oxidized ferredoxin (R08689, EC 1.17.7.1). Catalysed by (E)-4-hydroxy-3-methylbut-2-enyl-diphosphate synthase: ispG (JSY13_04585). Alternatively: 1-Hydroxy-2-methyl-2-butenyl 4-diphosphate + H2O + Oxidized flavodoxin <=> 2-C-Methyl-D-erythritol 2,4-cyclodiphosphate + Reduced flavodoxin (R10859, EC 1.17.7.3). Catalysed by (E)-4-hydroxy-3-methylbut-2-enyl-diphosphate synthase: ispG.
Step 7: 1-Hydroxy-2-methyl-2-butenyl 4-diphosphate <=> Isopentenyl diphosphate. 1-Hydroxy-2-methyl-2-butenyl 4-diphosphate + 2 Reduced ferredoxin + 2 H+ <=> Isopentenyl diphosphate + 2 Oxidized ferredoxin + H2O (R05884, EC 1.17.7.4). Catalysed by 4-hydroxy-3-methylbut-2-en-1-yl diphosphate reductase: JSY13_03290.
Step 8: Isopentenyl diphosphate <=> Dimethylallyl diphosphate. Reaction R01123. No gene is listed for this step.

Menaquinone biosynthesis, chorismate (+ polyprenyl-PP) => menaquinol (module M00116, partly present)
Step 1: Chorismate <=> Isochorismate (R01717, EC 5.4.4.2). Catalysed by isochorismate synthase: JSY13_10555.
Step 2: Isochorismate <=> 2-Succinyl-5-enolpyruvyl-6-hydroxy-3-cyclohexene-1-carboxylate. Isochorismate + 2-Oxoglutarate <=> 2-Succinyl-5-enolpyruvyl-6-hydroxy-3-cyclohexene-1-carboxylate + CO2 (R08165, EC 2.2.1.9). Catalysed by 2-succinyl-5-enolpyruvyl-6-hydroxy-3-cyclohexene-1-carboxylate synthase: menD (JSY13_10580).
Step 3: 2-Succinyl-5-enolpyruvyl-6-hydroxy-3-cyclohexene-1-carboxylate <=> (1R,6R)-6-Hydroxy-2-succinylcyclohexa-2,4-diene-1-carboxylate. Reaction R08166. No gene is listed for this step.
Step 4: (1R,6R)-6-Hydroxy-2-succinylcyclohexa-2,4-diene-1-carboxylate <=> 2-Succinylbenzoate. 2-Succinylbenzoate + H2O <=> (1R,6R)-6-Hydroxy-2-succinylcyclohexa-2,4-diene-1-carboxylate (R04031, EC 4.2.1.113). Catalysed by o-succinylbenzoate synthase: JSY13_01875.
Step 5: 2-Succinylbenzoate <=> 2-Succinylbenzoyl-CoA. ATP + 2-Succinylbenzoate + CoA <=> AMP + Diphosphate + 2-Succinylbenzoyl-CoA (R04030, EC 6.2.1.26). Catalysed by o-succinylbenzoate---CoA ligase: JSY13_01895.
Step 6: 2-Succinylbenzoyl-CoA <=> 1,4-Dihydroxy-2-naphthoyl-CoA. 2-Succinylbenzoyl-CoA <=> 1,4-Dihydroxy-2-naphthoyl-CoA + H2O (R07263, EC 4.1.3.36). Catalysed by naphthoate synthase: JSY13_01890.
Step 7: 1,4-Dihydroxy-2-naphthoyl-CoA <=> 1,4-Dihydroxy-2-naphthoate. Reaction R07262. No gene is listed for this step.
Step 8: 1,4-Dihydroxy-2-naphthoate + all-trans-Polyprenyl diphosphate <=> Demethylmenaquinol. all-trans-Polyprenyl diphosphate + 1,4-Dihydroxy-2-naphthoate <=> Demethylmenaquinol + Diphosphate + CO2 (R10757, EC 2.5.1.74). Catalysed by 1,4-dihydroxy-2-naphthoate polyprenyltransferase: JSY13_10605.
Step 9: Demethylmenaquinol <=> Menaquinol. Demethylmenaquinol + S-Adenosyl-L-methionine <=> Menaquinol + S-Adenosyl-L-homocysteine (R09736, EC 2.1.1.163). Catalysed by demethylmenaquinone methyltransferase / 2-methoxy-6-polyprenyl-1,4-benzoquinol methylase: ubiE (JSY13_10565).

Lysine biosynthesis, DAP aminotransferase pathway, aspartate => lysine (module M00527, partly present)
Step 1: L-Aspartate <=> 4-Phospho-L-aspartate. ATP + L-Aspartate <=> ADP + 4-Phospho-L-aspartate (R00480, EC 2.7.2.4). Catalysed by aspartate kinase: JSY13_09955.
Step 2: 4-Phospho-L-aspartate <=> L-Aspartate 4-semialdehyde. Reaction R02291. No gene is listed for this step.
Step 3: L-Aspartate 4-semialdehyde <=> (2S,4S)-4-Hydroxy-2,3,4,5-tetrahydrodipicolinate. L-Aspartate 4-semialdehyde + Pyruvate <=> (2S,4S)-4-Hydroxy-2,3,4,5-tetrahydrodipicolinate + H2O (R10147, EC 4.3.3.7). Catalysed by 4-hydroxy-tetrahydrodipicolinate synthase: dapA (JSY13_04915), JSY13_11785.
Step 4: (2S,4S)-4-Hydroxy-2,3,4,5-tetrahydrodipicolinate <=> 2,3,4,5-Tetrahydrodipicolinate. 2,3,4,5-Tetrahydrodipicolinate + NAD+ + H2O <=> (2S,4S)-4-Hydroxy-2,3,4,5-tetrahydrodipicolinate + NADH + H+ (R04198, EC 1.17.1.8). Catalysed by 4-hydroxy-tetrahydrodipicolinate reductase: dapB (JSY13_04870). Alternatively: 2,3,4,5-Tetrahydrodipicolinate + NADP+ + H2O <=> (2S,4S)-4-Hydroxy-2,3,4,5-tetrahydrodipicolinate + NADPH + H+ (R04199, EC 1.17.1.8). Catalysed by 4-hydroxy-tetrahydrodipicolinate reductase: dapB.
Step 5: 2,3,4,5-Tetrahydrodipicolinate <=> LL-2,6-Diaminoheptanedioate. Reaction R07613. No gene is listed for this step.
Step 6: LL-2,6-Diaminoheptanedioate <=> meso-2,6-Diaminoheptanedioate (R02735, EC 5.1.1.7). Catalysed by diaminopimelate epimerase: JSY13_04975.
Step 7: meso-2,6-Diaminoheptanedioate <=> L-Lysine. meso-2,6-Diaminoheptanedioate <=> L-Lysine + CO2 (R00451, EC 4.1.1.20). Catalysed by diaminopimelate decarboxylase: lysA (JSY13_01055), lysA (JSY13_04415).

Shikimate pathway, phosphoenolpyruvate + erythrose-4P => chorismate (module M00022, partly present)
Step 1: Phosphoenolpyruvate + D-Erythrose 4-phosphate <=> 2-Dehydro-3-deoxy-D-arabino-heptonate 7-phosphate. Phosphoenolpyruvate + D-Erythrose 4-phosphate + H2O <=> 2-Dehydro-3-deoxy-D-arabino-heptonate 7-phosphate + Orthophosphate (R01826, EC 2.5.1.54). Catalysed by 3-deoxy-7-phosphoheptulonate synthase: JSY13_07930.
Step 2: 2-Dehydro-3-deoxy-D-arabino-heptonate 7-phosphate <=> 3-Dehydroquinate. 2-Dehydro-3-deoxy-D-arabino-heptonate 7-phosphate <=> 3-Dehydroquinate + Orthophosphate (R03083, EC 4.2.3.4). Catalysed by 3-dehydroquinate synthase: JSY13_06435.
Step 3: 3-Dehydroquinate <=> 3-Dehydroshikimate. 3-Dehydroquinate <=> 3-Dehydroshikimate + H2O (R03084, EC 4.2.1.10). Catalysed by 3-dehydroquinate dehydratase II: aroQ (JSY13_06440).
Step 4: 3-Dehydroshikimate <=> Shikimate. Reaction R02413. No gene is listed for this step.
Step 5: Shikimate <=> Shikimate 3-phosphate. ATP + Shikimate <=> ADP + Shikimate 3-phosphate (R02412, EC 2.7.1.71). Catalysed by shikimate kinase: JSY13_06430.
Step 6: Shikimate 3-phosphate <=> 5-O-(1-Carboxyvinyl)-3-phosphoshikimate. Phosphoenolpyruvate + Shikimate 3-phosphate <=> Orthophosphate + 5-O-(1-Carboxyvinyl)-3-phosphoshikimate (R03460, EC 2.5.1.19). Catalysed by 3-phosphoshikimate 1-carboxyvinyltransferase: aroA (JSY13_04185).
Step 7: 5-O-(1-Carboxyvinyl)-3-phosphoshikimate <=> Chorismate. 5-O-(1-Carboxyvinyl)-3-phosphoshikimate <=> Chorismate + Orthophosphate (R01714, EC 4.2.3.5). Catalysed by chorismate synthase: aroC (JSY13_06425).

Threonine biosynthesis, aspartate => homoserine => threonine (module M00018, partly present)
Step 1: L-Aspartate <=> 4-Phospho-L-aspartate. Reaction R00480 (JSY13_09955), as in step 1 of module M00527.
Step 2: 4-Phospho-L-aspartate <=> L-Aspartate 4-semialdehyde. Reaction R02291. No gene is listed for this step.
Step 3: L-Aspartate 4-semialdehyde <=> L-Homoserine. L-Homoserine + NAD+ <=> L-Aspartate 4-semialdehyde + NADH + H+ (R01773, EC 1.1.1.3). Catalysed by homoserine dehydrogenase: JSY13_04420. Alternatively: L-Homoserine + NADP+ <=> L-Aspartate 4-semialdehyde + NADPH + H+ (R01775, EC 1.1.1.3). Catalysed by homoserine dehydrogenase: JSY13_04420.
Step 4: L-Homoserine <=> O-Phospho-L-homoserine. ATP + L-Homoserine <=> ADP + O-Phospho-L-homoserine (R01771, EC 2.7.1.39). Catalysed by homoserine kinase: JSY13_04425.
Step 5: O-Phospho-L-homoserine <=> L-Threonine. O-Phospho-L-homoserine + H2O <=> L-Threonine + Orthophosphate (R01466, EC 4.2.3.1). Catalysed by threonine synthase: JSY13_01610.

Ornithine-ammonia cycle (module M00978, partly present)
Step 1: Ammonia <=> L-Glutamine. ATP + L-Glutamate + Ammonia <=> ADP + Orthophosphate + L-Glutamine (R00253, EC 6.3.1.2). Catalysed by glutamine synthetase: JSY13_06055, glnA (JSY13_06070), JSY13_10950.
Step 2: L-Glutamine <=> Carbamoyl phosphate. 2 ATP + L-Glutamine + HCO3- + H2O <=> 2 ADP + Orthophosphate + L-Glutamate + Carbamoyl phosphate (R00575, EC 6.3.5.5). Catalysed by carbamoyl-phosphate synthase large subunit: carB (JSY13_06490); carbamoyl-phosphate synthase small subunit: carA (JSY13_06485).
Step 3: Carbamoyl phosphate <=> L-Citrulline. Carbamoyl phosphate + L-Ornithine <=> Orthophosphate + L-Citrulline (R01398, EC 2.1.3.3). Catalysed by ornithine carbamoyltransferase: argF (JSY13_08365).
Step 4: L-Citrulline <=> N-(L-Arginino)succinate. ATP + L-Citrulline + L-Aspartate <=> AMP + Diphosphate + N-(L-Arginino)succinate (R01954, EC 6.3.4.5). Catalysed by argininosuccinate synthase: argG (JSY13_00320).
Step 5: N-(L-Arginino)succinate <=> L-Arginine. N-(L-Arginino)succinate <=> Fumarate + L-Arginine (R01086, EC 4.3.2.1). Catalysed by argininosuccinate lyase: argH (JSY13_08360).
Step 6: L-Arginine <=> CO2 + Ammonia. Reaction R13308. No gene is listed for this step.

Tryptophan biosynthesis, chorismate => tryptophan (module M00023, partly present)
Step 1: Chorismate <=> Anthranilate. Reaction R00985 or R00986. No gene is listed for this step.
Step 2: Anthranilate <=> N-(5-Phospho-D-ribosyl)anthranilate. N-(5-Phospho-D-ribosyl)anthranilate + Diphosphate <=> Anthranilate + 5-Phospho-alpha-D-ribose 1-diphosphate (R01073, EC 2.4.2.18). Catalysed by anthranilate phosphoribosyltransferase: trpD (JSY13_07700).
Step 3: N-(5-Phospho-D-ribosyl)anthranilate <=> 1-(2-Carboxyphenylamino)-1-deoxy-D-ribulose 5-phosphate (R03509, EC 5.3.1.24). Catalysed by phosphoribosyl isomerase A: priA.
Step 4: 1-(2-Carboxyphenylamino)-1-deoxy-D-ribulose 5-phosphate <=> Indoleglycerol phosphate. 1-(2-Carboxyphenylamino)-1-deoxy-D-ribulose 5-phosphate <=> Indoleglycerol phosphate + CO2 + H2O (R03508, EC 4.1.1.48). Catalysed by indole-3-glycerol phosphate synthase: trpC (JSY13_06565).
Step 5: Indoleglycerol phosphate <=> L-Tryptophan. L-Serine + Indoleglycerol phosphate <=> L-Tryptophan + D-Glyceraldehyde 3-phosphate + H2O (R02722, EC 4.2.1.20). Catalysed by tryptophan synthase alpha chain: JSY13_06575; tryptophan synthase beta chain: trpB (JSY13_06570).

Pantothenate biosynthesis, valine/L-aspartate => pantothenate (module M00119, partly present)
Step 1: L-Valine <=> 3-Methyl-2-oxobutanoic acid. Reaction R01214 (JSY13_05250), as in step 5 of module M00019.
Step 2: 3-Methyl-2-oxobutanoic acid <=> 2-Dehydropantoate. 5,10-Methylenetetrahydrofolate + 3-Methyl-2-oxobutanoic acid + H2O <=> Tetrahydrofolate + 2-Dehydropantoate (R01226, EC 2.1.2.11). Catalysed by 3-methyl-2-oxobutanoate hydroxymethyltransferase: panB (JSY13_00075).
Step 3: 2-Dehydropantoate <=> (R)-Pantoate. Reaction R02472. No gene is listed for this step.
Step 4: New starting compound: L-Aspartate <=> beta-Alanine. L-Aspartate <=> beta-Alanine + CO2 (R00489, EC 4.1.1.11). Catalysed by aspartate 1-decarboxylase: JSY13_00070.
Step 5: (R)-Pantoate + beta-Alanine <=> Pantothenate. ATP + (R)-Pantoate + beta-Alanine <=> AMP + Diphosphate + Pantothenate (R02473, EC 6.3.2.1). Catalysed by pantoate--beta-alanine ligase: JSY13_00065.

Phenylalanine biosynthesis, chorismate => phenylpyruvate => phenylalanine (module M00024, partly present)
Step 1: Chorismate <=> Prephenate (R01715, EC 5.4.99.5). Catalysed by chorismate mutase: JSY13_00395.
Step 2: Prephenate <=> Phenylpyruvate. Prephenate <=> Phenylpyruvate + H2O + CO2 (R01373, EC 4.2.1.51). Catalysed by prephenate dehydratase: pheA (JSY13_10990).
Step 3: Phenylpyruvate <=> L-Phenylalanine. L-Phenylalanine + 2-Oxoglutarate <=> Phenylpyruvate + L-Glutamate (R00694, EC 2.6.1.1, 2.6.1.9). Catalysed by aspartate aminotransferase: JSY13_10250; histidinol-phosphate aminotransferase: JSY13_08475, JSY13_12145.

C10-C20 isoprenoid biosynthesis, bacteria (module M00364, partly present)
Step 1: Dimethylallyl diphosphate + Isopentenyl diphosphate <=> Geranyl diphosphate. Dimethylallyl diphosphate + Isopentenyl diphosphate <=> Diphosphate + Geranyl diphosphate (R01658, EC 2.5.1.1). Catalysed by geranylgeranyl diphosphate synthase, type I: JSY13_07910.
Step 2: Geranyl diphosphate + Isopentenyl diphosphate <=> trans,trans-Farnesyl diphosphate. Geranyl diphosphate + Isopentenyl diphosphate <=> Diphosphate + trans,trans-Farnesyl diphosphate (R02003, EC 2.5.1.10). Catalysed by geranylgeranyl diphosphate synthase, type I: JSY13_07910.
Step 3: trans,trans-Farnesyl diphosphate + Isopentenyl diphosphate <=> Geranylgeranyl diphosphate. trans,trans-Farnesyl diphosphate + Isopentenyl diphosphate <=> Diphosphate + Geranylgeranyl diphosphate (R02061, EC 2.5.1.29). Catalysed by geranylgeranyl diphosphate synthase, type I: JSY13_07910.

Further reactions
OPC8-CoA <=> trans-2-Enoyl-OPC8-CoA. OPC8-CoA + FAD <=> trans-2-Enoyl-OPC8-CoA + FADH2 (R07888, EC 1.3.3.6). Catalysed by acyl-CoA oxidase: JSY13_01115.
3-Oxo-OPC8-CoA <=> OPC6-CoA. OPC6-CoA + Acetyl-CoA <=> CoA + 3-Oxo-OPC8-CoA (R07891, EC 2.3.1.16). Catalysed by acetyl-CoA acyltransferase: JSY13_06225, JSY13_11210.
OPC6-CoA <=> trans-2-Enoyl-OPC6-CoA. OPC6-CoA + FAD <=> trans-2-Enoyl-OPC6-CoA + FADH2 (R07892, EC 1.3.3.6). Catalysed by acyl-CoA oxidase: JSY13_01115.
3-Oxo-OPC6-CoA <=> OPC4-CoA. OPC4-CoA + Acetyl-CoA <=> CoA + 3-Oxo-OPC6-CoA (R07895, EC 2.3.1.16). Catalysed by acetyl-CoA acyltransferase: JSY13_06225, JSY13_11210.
OPC4-CoA <=> trans-2-Enoyl-OPC4-CoA. OPC4-CoA + FAD <=> trans-2-Enoyl-OPC4-CoA + FADH2 (R07896, EC 1.3.3.6). Catalysed by acyl-CoA oxidase: JSY13_01115.
3-Oxo-OPC4-CoA <=> (+)-7-Isojasmonic acid CoA. (+)-7-Isojasmonic acid CoA + Acetyl-CoA <=> CoA + 3-Oxo-OPC4-CoA (R07899, EC 2.3.1.16). Catalysed by acetyl-CoA acyltransferase: JSY13_06225, JSY13_11210.
Acetyl-CoA <=> Acetoacetyl-CoA. 2 Acetyl-CoA <=> CoA + Acetoacetyl-CoA (R00238, EC 2.3.1.16, 2.3.1.9). Catalysed by acetyl-CoA C-acetyltransferase: JSY13_05140; acetyl-CoA acyltransferase: JSY13_06225, JSY13_11210.
Chorismate <=> 2-Amino-2-deoxyisochorismate. 2-Amino-2-deoxyisochorismate + L-Glutamate <=> Chorismate + L-Glutamine (R08956, EC 2.6.1.86). Catalysed by 2-amino-4-deoxychorismate synthase: JSY13_04580.
2-Phosphoglycolate <=> Glycolate. 2-Phosphoglycolate + H2O <=> Glycolate + Orthophosphate (R01334, EC 3.1.3.18). Catalysed by phosphoglycolate phosphatase: JSY13_00240.
Glycolate + Oxygen <=> Glyoxylate + Hydrogen peroxide (R00475, EC 1.1.3.15). Catalysed by glycolate dehydrogenase FAD-linked subunit: JSY13_02615.
Glycine <=> L-Serine. 5,10-Methylenetetrahydrofolate + Glycine + H2O <=> Tetrahydrofolate + L-Serine (R00945, EC 2.1.2.1). Catalysed by glycine hydroxymethyltransferase: JSY13_02640.
Glycine <=> Ammonia. Glycine + Tetrahydrofolate + NAD+ <=> 5,10-Methylenetetrahydrofolate + Ammonia + CO2 + NADH + H+ (R01221, EC 1.4.1.27). Catalysed by glycine cleavage system P protein (glycine dehydrogenase): gcvP (JSY13_03460); dihydrolipoyl dehydrogenase: lpdA (JSY13_06105), lpdA (JSY13_07980); glycine cleavage system T protein (aminomethyltransferase): gcvT (JSY13_03450); glycine cleavage system H protein: gcvH (JSY13_03455).
2-Methoxy-6-all-trans-polyprenyl-1,4-benzoquinol <=> 5-Methoxy-2-methyl-3-(all-trans-polyprenyl)benzene-1,4-diol. S-Adenosyl-L-methionine + 2-Methoxy-6-all-trans-polyprenyl-1,4-benzoquinol <=> S-Adenosyl-L-homocysteine + 5-Methoxy-2-methyl-3-(all-trans-polyprenyl)benzene-1,4-diol (R09737, EC 2.1.1.201). Catalysed by demethylmenaquinone methyltransferase / 2-methoxy-6-polyprenyl-1,4-benzoquinol methylase: ubiE.
D-Fructose 6-phosphate <=> D-Mannose 6-phosphate. D-Mannose 6-phosphate <=> D-Fructose 6-phosphate (R00772, EC 5.3.1.8). Catalysed by mannose-6-phosphate isomerase: manA (JSY13_03975).
D-Mannose 6-phosphate <=> D-Mannose 1-phosphate (R01818, EC 5.4.2.8). Catalysed by phosphomannomutase: JSY13_08700.
D-Mannose 1-phosphate <=> GDP-mannose. GTP + D-Mannose 1-phosphate <=> Diphosphate + GDP-mannose (R00885, EC 2.7.7.13). Catalysed by mannose-1-phosphate guanylyltransferase: JSY13_08745.
L-Galactose <=> L-Galactono-1,4-lactone. L-Galactose + NAD+ <=> L-Galactono-1,4-lactone + NADH + H+ (R07675, EC 1.1.1.122). Catalysed by D-threo-aldose 1-dehydrogenase: JSY13_11320.
Uroporphyrinogen III <=> Precorrin 2. 2 S-Adenosyl-L-methionine + Uroporphyrinogen III <=> 2 S-Adenosyl-L-homocysteine + Precorrin 2 (R03194, EC 2.1.1.107). Catalysed by uroporphyrin-III C-methyltransferase: cobA (JSY13_11885).
Anthraniloyl-CoA <=> 2-Methylquinolin-4-ol. Anthraniloyl-CoA + 2 Malonyl-CoA <=> 2-Methylquinolin-4-ol + 3 CO2 + 3 CoA (R12049, EC 2.3.1.-). Catalysed by acyl carrier protein: JSY13_05990.
Indoleglycerol phosphate <=> Indole. Indoleglycerol phosphate <=> Indole + D-Glyceraldehyde 3-phosphate (R02340, EC 4.2.1.20). Catalysed by tryptophan synthase alpha chain: JSY13_06575; tryptophan synthase beta chain: trpB.
L-Methionine <=> S-Adenosyl-L-methionine. Orthophosphate + Diphosphate + S-Adenosyl-L-methionine <=> ATP + L-Methionine + H2O (R00177, EC 2.5.1.6). Catalysed by S-adenosylmethionine synthetase: JSY13_06510.
Amylose <=> Starch (R02110, EC 2.4.1.18). Catalysed by 1,4-alpha-glucan branching enzyme: glgB (JSY13_05730).
L-Arogenate <=> L-Phenylalanine. L-Arogenate <=> L-Phenylalanine + H2O + CO2 (R00691, EC 4.2.1.51). Catalysed by prephenate dehydratase: pheA.
trans,trans-Farnesyl diphosphate <=> di-trans,poly-cis-Undecaprenyl diphosphate. trans,trans-Farnesyl diphosphate + 8 Isopentenyl diphosphate <=> di-trans,poly-cis-Undecaprenyl diphosphate + 8 Diphosphate (R06447, EC 2.5.1.31). Catalysed by undecaprenyl diphosphate synthase: JSY13_07165.
Acyl-carrier protein + Malonyl-CoA <=> Malonyl-[acyl-carrier protein]. Malonyl-CoA + Acyl-carrier protein <=> CoA + Malonyl-[acyl-carrier protein] (R01626, EC 2.3.1.39). Catalysed by [acyl-carrier-protein] S-malonyltransferase: JSY13_06000.
Acetyl-CoA <=> Malonyl-CoA. ATP + Acetyl-CoA + HCO3- <=> ADP + Orthophosphate + Malonyl-CoA (R00742, EC 6.4.1.2). Catalysed by acetyl-CoA/propionyl-CoA/long-chain acyl-CoA carboxylase, biotin carboxylase, biotin carboxyl carrier protein: JSY13_00880, JSY13_08685.
Acetate <=> Acetyl-CoA. ATP + Acetate + CoA <=> AMP + Diphosphate + Acetyl-CoA (R00235, EC 6.2.1.1). Catalysed by acetyl-CoA synthetase: acs (JSY13_09850).
Propanoyl-CoA + Acetyl-CoA <=> 2-Methylacetoacetyl-CoA. Propanoyl-CoA + Acetyl-CoA <=> CoA + 2-Methylacetoacetyl-CoA (R00927, EC 2.3.1.16). Catalysed by acetyl-CoA acyltransferase: JSY13_06225, JSY13_11210.
cis-beta-D-Glucosyl-2-hydroxycinnamate <=> cis-2-Hydroxycinnamate. cis-beta-D-Glucosyl-2-hydroxycinnamate + H2O <=> cis-2-Hydroxycinnamate + D-Glucose (R04998, EC 3.2.1.21). Catalysed by beta-glucosidase: JSY13_00845.
Acetaldehyde <=> Acetate. Acetaldehyde + NADP+ + H2O <=> Acetate + NADPH + H+ (R00711, EC 1.2.1.-). Catalysed by aldehyde dehydrogenase: JSY13_12300.
